Transport in Escherichia coli str. K-12 substr. MG1655 (part 4 of 4)
Subsystem of eciML1515_PRESTO (HanhanXioyoge/ECOMAP), a genome-scale metabolic model of Escherichia coli str. K-12 substr. MG1655. It holds 522 reactions and 180 genes.
The model file names no subsystems; reactions are grouped by the subsystem or pathway that their identifiers have in BiGG, VMH, KEGG or MetaCyc, so a group may be only a fragment of its pathway.

- H+ [periplasm] + Tetracycline [periplasm] + 3.64019 prot_P31224 [cytosol] + 2.70494 prot_P0AE06 [cytosol] + 1.72247 prot_P02930 [cytosol] → H+ [cytosol] + Tetracycline [extracellular space]. Tetracycline transport via TolC system, encoded by acrA and tolC and acrB.
- H2O [periplasm] + Undecaprenyl diphosphate [periplasm] + 0.89571 prot_P0A924 [cytosol] → H+ [periplasm] + Phosphate [periplasm] + Undecaprenyl phosphate [periplasm]. Undecaprenyl-diphosphatase (periplasm), encoded by pgpB.
- H2O [periplasm] + Undecaprenyl diphosphate [periplasm] + 0.918488 prot_P60932 [cytosol] → H+ [periplasm] + Phosphate [periplasm] + Undecaprenyl phosphate [periplasm]. Undecaprenyl-diphosphatase (periplasm), encoded by bacA.
- H2O [periplasm] + Undecaprenyl diphosphate [periplasm] + 0.691327 prot_P75806 [cytosol] → H+ [periplasm] + Phosphate [periplasm] + Undecaprenyl phosphate [periplasm]. Undecaprenyl-diphosphatase (periplasm), encoded by ybjG.
- H+ [periplasm] + Uracil [periplasm] + 0.48141 prot_P0AGM7 [cytosol] → H+ [cytosol] + Uracil [cytosol]. Uracil transport in via proton symport (periplasm), encoded by uraA.
- H+ [periplasm] + Uracil [periplasm] + 0.48672 prot_P75892 [cytosol] → H+ [cytosol] + Uracil [cytosol]. Uracil transport in via proton symport (periplasm), encoded by rutG.
- H+ [periplasm] + L-Valine [cytosol] + 0.278932 prot_P76630 [cytosol] + 0.128462 prot_P43667 [cytosol] → H+ [cytosol] + L-Valine [periplasm]. L-valine transport out via proton antiport (periplasm), encoded by ygaH and ygaZ.
- H+ [periplasm] + L-Valine [cytosol] + 0.478397 prot_P39277 [cytosol] → H+ [cytosol] + L-Valine [periplasm]. L-valine transport out via proton antiport (periplasm), encoded by yjeH.
- H+ [periplasm] + Xanthine [periplasm] + 0.524658 prot_P67444 [cytosol] → H+ [cytosol] + Xanthine [cytosol]. Xanthine transport in via proton symport (periplasm), encoded by xanQ.
- H+ [periplasm] + Xanthine [periplasm] + 0.522094 prot_P0AGM9 [cytosol] → H+ [cytosol] + Xanthine [cytosol]. Xanthine transport in via proton symport (periplasm), encoded by xanP.
- H+ [periplasm] + Xanthine [periplasm] + 0.55297 prot_Q46821 [cytosol] → H+ [cytosol] + Xanthine [cytosol]. Xanthine transport in via proton symport (periplasm), encoded by uacT.
- H+ [periplasm] + Zinc [cytosol] + 0.351784 prot_P69380 [cytosol] → H+ [cytosol] + Zinc [periplasm]. Zinc (Zn+2) transport out via proton antiport (periplasm), encoded by fieF.
- H+ [periplasm] + Zinc [cytosol] + 0.370491 prot_P75757 [cytosol] → H+ [cytosol] + Zinc [periplasm]. Zinc (Zn+2) transport out via proton antiport (periplasm), encoded by zitB.
- 25.5127 prot_pool [cytosol] + Acetate V-Pool [extracellular space] → Acetate [extracellular space]. EX_ac_e_extended, no gene assigned.
- 50.7202 prot_pool [cytosol] + N-Acetyl-D-glucosamine V-Pool [extracellular space] → N-Acetyl-D-glucosamine [extracellular space]. EX_acgam_e_extended, no gene assigned.
- 97.6562 prot_pool [cytosol] + 2-Oxoglutarate V-Pool [extracellular space] → 2-Oxoglutarate [extracellular space]. EX_akg_e_extended, no gene assigned.
- 65.6738 prot_pool [cytosol] + L-Alanine V-Pool [extracellular space] → L-Alanine [extracellular space]. EX_ala__L_e_extended, no gene assigned.
- 52.002 prot_pool [cytosol] + D-Fructose V-Pool [extracellular space] → D-Fructose [extracellular space]. EX_fru_e_extended, no gene assigned.
- 25.177 prot_pool [cytosol] + D-Glucose 6-phosphate V-Pool [extracellular space] → D-Glucose 6-phosphate [extracellular space]. EX_g6p_e_extended, no gene assigned.
- 144.043 prot_pool [cytosol] + D-Galactose V-Pool [extracellular space] → D-Galactose [extracellular space]. EX_gal_e_extended, no gene assigned.
- 83.7402 prot_pool [cytosol] + D-Glucosamine V-Pool [extracellular space] → D-Glucosamine [extracellular space]. EX_gam_e_extended, no gene assigned.
- 28.4729 prot_pool [cytosol] + D-Glucose V-Pool [extracellular space] → D-Glucose [extracellular space]. EX_glc__D_e_extended, no gene assigned.
- 29.9683 prot_pool [cytosol] + D-Gluconate V-Pool [extracellular space] → D-Gluconate [extracellular space]. EX_glcn_e_extended, no gene assigned.
- 36.8652 prot_pool [cytosol] + Glycerol V-Pool [extracellular space] → Glycerol [extracellular space]. EX_glyc_e_extended, no gene assigned.
- 82.3975 prot_pool [cytosol] + Guanosine V-Pool [extracellular space] → Guanosine [extracellular space]. EX_gsn_e_extended, no gene assigned.
- 29.2969 prot_pool [cytosol] + L-Lactate V-Pool [extracellular space] → L-Lactate [extracellular space]. EX_lac__L_e_extended, no gene assigned.
- 21.4233 prot_pool [cytosol] + L-Malate V-Pool [extracellular space] → L-Malate [extracellular space]. EX_mal__L_e_extended, no gene assigned.
- 91.4307 prot_pool [cytosol] + Maltose V-Pool [extracellular space] → Maltose [extracellular space]. EX_malt_e_extended, no gene assigned.
- 88.1348 prot_pool [cytosol] + D-Mannose V-Pool [extracellular space] → D-Mannose [extracellular space]. EX_man_e_extended, no gene assigned.
- 41.5649 prot_pool [cytosol] + D-Mannitol V-Pool [extracellular space] → D-Mannitol [extracellular space]. EX_mnl_e_extended, no gene assigned.
- 55.4199 prot_pool [cytosol] + D-Ribose V-Pool [extracellular space] → D-Ribose [extracellular space]. EX_rib__D_e_extended, no gene assigned.
- 67.9932 prot_pool [cytosol] + D-Sorbitol V-Pool [extracellular space] → D-Sorbitol [extracellular space]. EX_sbt__D_e_extended, no gene assigned.
- 125.244 prot_pool [cytosol] + Trehalose V-Pool [extracellular space] → Trehalose [extracellular space]. EX_tre_e_extended, no gene assigned.
- 39.0625 prot_pool [cytosol] + D-Xylose V-Pool [extracellular space] → D-Xylose [extracellular space]. EX_xyl__D_e_extended, no gene assigned.
- Adenine [periplasm] + H+ [periplasm] + 0.522094 prot_P0AGM9 [cytosol] → Adenine [cytosol] + H+ [cytosol]. Adenine transport via proton symport (reversible) (periplasm), encoded by xanP.
- Adenine [cytosol] + H+ [cytosol] + 0.522094 prot_P0AGM9 [cytosol] → Adenine [periplasm] + H+ [periplasm]. Adenine transport via proton symport (reversible) (periplasm) (reversible), encoded by xanP.
- Adenine [periplasm] + H+ [periplasm] + 0.500705 prot_P31466 [cytosol] → Adenine [cytosol] + H+ [cytosol]. Adenine transport via proton symport (reversible) (periplasm), encoded by adeP.
- Adenine [cytosol] + H+ [cytosol] + 0.500705 prot_P31466 [cytosol] → Adenine [periplasm] + H+ [periplasm]. Adenine transport via proton symport (reversible) (periplasm) (reversible), encoded by adeP.
- Adenine [periplasm] + H+ [periplasm] + 0.501432 prot_P31440 [cytosol] → Adenine [cytosol] + H+ [cytosol]. Adenine transport via proton symport (reversible) (periplasm), encoded by adeQ.
- Adenine [cytosol] + H+ [cytosol] + 0.501432 prot_P31440 [cytosol] → Adenine [periplasm] + H+ [periplasm]. Adenine transport via proton symport (reversible) (periplasm) (reversible), encoded by adeQ.
- (2R,4S)-2-methyl-2,3,3,4-tetrahydroxytetrahydrofuran [extracellular space] + 0.431282 prot_P06996 [cytosol] → (2R,4S)-2-methyl-2,3,3,4-tetrahydroxytetrahydrofuran [periplasm]. Ai2 transport, outer membrane, encoded by ompC.
- (2R,4S)-2-methyl-2,3,3,4-tetrahydroxytetrahydrofuran [periplasm] + 0.431282 prot_P06996 [cytosol] → (2R,4S)-2-methyl-2,3,3,4-tetrahydroxytetrahydrofuran [extracellular space]. Ai2 transport, outer membrane (reversible), encoded by ompC.
- (2R,4S)-2-methyl-2,3,3,4-tetrahydroxytetrahydrofuran [extracellular space] + 0.420224 prot_P02931 [cytosol] → (2R,4S)-2-methyl-2,3,3,4-tetrahydroxytetrahydrofuran [periplasm]. Ai2 transport, outer membrane, encoded by ompF.
- (2R,4S)-2-methyl-2,3,3,4-tetrahydroxytetrahydrofuran [periplasm] + 0.420224 prot_P02931 [cytosol] → (2R,4S)-2-methyl-2,3,3,4-tetrahydroxytetrahydrofuran [extracellular space]. Ai2 transport, outer membrane (reversible), encoded by ompF.
- (2R,4S)-2-methyl-2,3,3,4-tetrahydroxytetrahydrofuran [extracellular space] + 0.415833 prot_P02932 [cytosol] → (2R,4S)-2-methyl-2,3,3,4-tetrahydroxytetrahydrofuran [periplasm]. Ai2 transport, outer membrane, encoded by phoE.
- (2R,4S)-2-methyl-2,3,3,4-tetrahydroxytetrahydrofuran [periplasm] + 0.415833 prot_P02932 [cytosol] → (2R,4S)-2-methyl-2,3,3,4-tetrahydroxytetrahydrofuran [extracellular space]. Ai2 transport, outer membrane (reversible), encoded by phoE.
- (2R,4S)-2-methyl-2,3,3,4-tetrahydroxytetrahydrofuran [extracellular space] + 0.440385 prot_P77747 [cytosol] → (2R,4S)-2-methyl-2,3,3,4-tetrahydroxytetrahydrofuran [periplasm]. Ai2 transport, outer membrane, encoded by ompN.
- (2R,4S)-2-methyl-2,3,3,4-tetrahydroxytetrahydrofuran [periplasm] + 0.440385 prot_P77747 [cytosol] → (2R,4S)-2-methyl-2,3,3,4-tetrahydroxytetrahydrofuran [extracellular space]. Ai2 transport, outer membrane (reversible), encoded by ompN.
- L-Aspartate [periplasm] + 3 H+ [periplasm] + 0.488793 prot_P0ABN5 [cytosol] → L-Aspartate [cytosol] + 3 H+ [cytosol]. L-asparate transport via proton symport (3 H) (periplasm), encoded by dcuA.
- L-Aspartate [cytosol] + Succinate [periplasm] + 0.488793 prot_P0ABN5 [cytosol] → L-Aspartate [periplasm] + Succinate [cytosol]. Succinate:aspartate antiporter (periplasm) (reversible), encoded by dcuA.
- L-Aspartate [periplasm] + 3 H+ [periplasm] + 0.512126 prot_P0ABN9 [cytosol] → L-Aspartate [cytosol] + 3 H+ [cytosol]. L-asparate transport via proton symport (3 H) (periplasm), encoded by dcuB.
- L-Aspartate [cytosol] + Succinate [periplasm] + 0.512126 prot_P0ABN9 [cytosol] → L-Aspartate [periplasm] + Succinate [cytosol]. Succinate:aspartate antiporter (periplasm) (reversible), encoded by dcuB.
- L-Aspartate [periplasm] + Succinate [cytosol] + 0.488793 prot_P0ABN5 [cytosol] → L-Aspartate [cytosol] + Succinate [periplasm]. Succinate:aspartate antiporter (periplasm), encoded by dcuA.
- L-Aspartate [cytosol] + Succinate [periplasm] + 0.517222 prot_P0ABP3 [cytosol] → L-Aspartate [periplasm] + Succinate [cytosol]. Succinate:aspartate antiporter (periplasm) (reversible), encoded by dcuC.
- L-Aspartate [periplasm] + Succinate [cytosol] + 0.512126 prot_P0ABN9 [cytosol] → L-Aspartate [cytosol] + Succinate [periplasm]. Succinate:aspartate antiporter (periplasm), encoded by dcuB.
- 2 H+ [periplasm] + Succinate [periplasm] + 0.485427 prot_P0A830 [cytosol] → 2 H+ [cytosol] + Succinate [cytosol]. Succinate transport via proton symport (2 H) (periplasm), encoded by dctA.
- L-Aspartate [periplasm] + Succinate [cytosol] + 0.517222 prot_P0ABP3 [cytosol] → L-Aspartate [cytosol] + Succinate [periplasm]. Succinate:aspartate antiporter (periplasm), encoded by dcuC.
- 2 H+ [periplasm] + Succinate [periplasm] + 0.214434 prot_P0AC98 [cytosol] → 2 H+ [cytosol] + Succinate [cytosol]. Succinate transport via proton symport (2 H) (periplasm), encoded by satP.
- Fumarate [periplasm] + Succinate [cytosol] + 0.512126 prot_P0ABN9 [cytosol] → Fumarate [cytosol] + Succinate [periplasm]. Succinate:fumarate antiporter (periplasm), encoded by dcuB.
- Fumarate [cytosol] + Succinate [periplasm] + 0.512126 prot_P0ABN9 [cytosol] → Fumarate [periplasm] + Succinate [cytosol]. Succinate:fumarate antiporter (periplasm) (reversible), encoded by dcuB.
- Fumarate [periplasm] + 3 H+ [periplasm] + 0.488793 prot_P0ABN5 [cytosol] → Fumarate [cytosol] + 3 H+ [cytosol]. Fumarate transport via proton symport (3 H) (periplasm), encoded by dcuA.
- Fumarate [cytosol] + Succinate [periplasm] + 0.517222 prot_P0ABP3 [cytosol] → Fumarate [periplasm] + Succinate [cytosol]. Succinate:fumarate antiporter (periplasm) (reversible), encoded by dcuC.
- Fumarate [periplasm] + 3 H+ [periplasm] + 0.512126 prot_P0ABN9 [cytosol] → Fumarate [cytosol] + 3 H+ [cytosol]. Fumarate transport via proton symport (3 H) (periplasm), encoded by dcuB.
- Fumarate [cytosol] + Succinate [periplasm] + 0.488793 prot_P0ABN5 [cytosol] → Fumarate [periplasm] + Succinate [cytosol]. Succinate:fumarate antiporter (periplasm) (reversible), encoded by dcuA.
- Fumarate [periplasm] + 3 H+ [periplasm] + 0.517222 prot_P0ABP3 [cytosol] → Fumarate [cytosol] + 3 H+ [cytosol]. Fumarate transport via proton symport (3 H) (periplasm), encoded by dcuC.
- Fumarate [periplasm] + Succinate [cytosol] + 0.517222 prot_P0ABP3 [cytosol] → Fumarate [cytosol] + Succinate [periplasm]. Succinate:fumarate antiporter (periplasm), encoded by dcuC.
- 3 H+ [periplasm] + Succinate [periplasm] + 0.512126 prot_P0ABN9 [cytosol] → 3 H+ [cytosol] + Succinate [cytosol]. Succintate transport via proton symport (3 H) (periplasm), encoded by dcuB.
- Fumarate [periplasm] + Succinate [cytosol] + 0.488793 prot_P0ABN5 [cytosol] → Fumarate [cytosol] + Succinate [periplasm]. Succinate:fumarate antiporter (periplasm), encoded by dcuA.
- 3 H+ [periplasm] + Succinate [periplasm] + 0.488793 prot_P0ABN5 [cytosol] → 3 H+ [cytosol] + Succinate [cytosol]. Succintate transport via proton symport (3 H) (periplasm), encoded by dcuA.
- L-Malate [periplasm] + Succinate [cytosol] + 0.488793 prot_P0ABN5 [cytosol] → L-Malate [cytosol] + Succinate [periplasm]. Succinate:malate antiporter (periplasm), encoded by dcuA.
- L-Malate [cytosol] + Succinate [periplasm] + 0.488793 prot_P0ABN5 [cytosol] → L-Malate [periplasm] + Succinate [cytosol]. Succinate:malate antiporter (periplasm) (reversible), encoded by dcuA.
- 3 H+ [periplasm] + L-Malate [periplasm] + 0.512126 prot_P0ABN9 [cytosol] → 3 H+ [cytosol] + L-Malate [cytosol]. Malate transport via proton symport (3 H) (periplasm), encoded by dcuB.
- L-Malate [cytosol] + Succinate [periplasm] + 0.512126 prot_P0ABN9 [cytosol] → L-Malate [periplasm] + Succinate [cytosol]. Succinate:malate antiporter (periplasm) (reversible), encoded by dcuB.
- 3 H+ [periplasm] + L-Malate [periplasm] + 0.488793 prot_P0ABN5 [cytosol] → 3 H+ [cytosol] + L-Malate [cytosol]. Malate transport via proton symport (3 H) (periplasm), encoded by dcuA.
- L-Malate [cytosol] + Succinate [periplasm] + 0.517222 prot_P0ABP3 [cytosol] → L-Malate [periplasm] + Succinate [cytosol]. Succinate:malate antiporter (periplasm) (reversible), encoded by dcuC.
- L-Malate [periplasm] + Succinate [cytosol] + 0.512126 prot_P0ABN9 [cytosol] → L-Malate [cytosol] + Succinate [periplasm]. Succinate:malate antiporter (periplasm), encoded by dcuB.
- L-Malate [periplasm] + Succinate [cytosol] + 0.517222 prot_P0ABP3 [cytosol] → L-Malate [cytosol] + Succinate [periplasm]. Succinate:malate antiporter (periplasm), encoded by dcuC.
- Co2+ [cytosol] + H+ [periplasm] + 0.370491 prot_P75757 [cytosol] → Co2+ [periplasm] + H+ [cytosol]. Cobalt (Co+2) transport out via proton antiport (periplasm), encoded by zitB.
- Co2+ [periplasm] + 0.282959 prot_P0A8H3 [cytosol] → Co2+ [cytosol]. Cobalt transport in via permease (no H+), encoded by zupT.
- Co2+ [cytosol] + H+ [periplasm] + 0.351784 prot_P69380 [cytosol] → Co2+ [periplasm] + H+ [cytosol]. Cobalt (Co+2) transport out via proton antiport (periplasm), encoded by fieF.
- Co2+ [periplasm] + 0.390919 prot_P0ABI4 [cytosol] → Co2+ [cytosol]. Cobalt transport in via permease (no H+), encoded by corA.
- Periplasmic protein disulfide isomerase I (reduced) [periplasm] + Menaquinone 8 [cytosol] + 0.916239 prot_P0A6M2 [cytosol] + 1.05102 prot_P0AEG4 [cytosol] → Periplasmic protein disulfide isomerase I (oxidized) [periplasm] + Menaquinol 8 [cytosol]. DsbA protein reoxidation reaction (anaerobic), encoded by dsbB and dsbA.
- H+ [periplasm] + Menaquinol 8 [cytosol] + Trimethylamine N-oxide [periplasm] + 0.0469498 prot_P33226 [cytosol] + 0.101697 prot_P33225 [cytosol] → H2O [periplasm] + Menaquinone 8 [cytosol] + Trimethylamine [periplasm]. Trimethylamine N-oxide reductase (menaquinol 8) (periplasm), encoded by torA and torC.
- Hydrogen [cytosol] + 2 H+ [cytosol] + Menaquinone 8 [cytosol] + 0.639638 prot_P69739 [cytosol] + 1.04171 prot_P0ACD8 [cytosol] + 0.216958 prot_P0AAM1 [cytosol] → 2 H+ [periplasm] + Menaquinol 8 [cytosol]. Hydrogenase (menaquinone8: 2 protons) (periplasm), encoded by hyaB and hyaC and hyaA.
- H+ [periplasm] + Menaquinol 8 [cytosol] + Trimethylamine N-oxide [periplasm] + 0.0957838 prot_P46923 [cytosol] + 0.0433742 prot_P52005 [cytosol] → H2O [periplasm] + Menaquinone 8 [cytosol] + Trimethylamine [periplasm]. Trimethylamine N-oxide reductase (menaquinol 8) (periplasm), encoded by torZ and torY.
- H+ [periplasm] + D-Lactate [periplasm] + 0.632137 prot_P33231 [cytosol] → H+ [cytosol] + D-Lactate [cytosol]. D-lactate transport via proton symport (periplasm), encoded by lldP.
- H+ [cytosol] + D-Lactate [cytosol] + 0.632137 prot_P33231 [cytosol] → H+ [periplasm] + D-Lactate [periplasm]. D-lactate transport via proton symport (periplasm) (reversible), encoded by lldP.
- H+ [periplasm] + D-Lactate [periplasm] + 0.629487 prot_Q46839 [cytosol] → H+ [cytosol] + D-Lactate [cytosol]. D-lactate transport via proton symport (periplasm), encoded by glcA.
- H+ [cytosol] + D-Lactate [cytosol] + 0.629487 prot_Q46839 [cytosol] → H+ [periplasm] + D-Lactate [periplasm]. D-lactate transport via proton symport (periplasm) (reversible), encoded by glcA.
- FMN [periplasm] + 0.420224 prot_P02931 [cytosol] → FMN [extracellular space]. FMN transport, outer membrane, encoded by ompF.
- FMN [extracellular space] + 0.420224 prot_P02931 [cytosol] → FMN [periplasm]. FMN transport, outer membrane (reversible), encoded by ompF.
- FMN [periplasm] + 0.415833 prot_P02932 [cytosol] → FMN [extracellular space]. FMN transport, outer membrane, encoded by phoE.
- FMN [extracellular space] + 0.415833 prot_P02932 [cytosol] → FMN [periplasm]. FMN transport, outer membrane (reversible), encoded by phoE.
- FMN [periplasm] + 0.431282 prot_P06996 [cytosol] → FMN [extracellular space]. FMN transport, outer membrane, encoded by ompC.
- FMN [extracellular space] + 0.431282 prot_P06996 [cytosol] → FMN [periplasm]. FMN transport, outer membrane (reversible), encoded by ompC.
- FMN [periplasm] + 0.440385 prot_P77747 [cytosol] → FMN [extracellular space]. FMN transport, outer membrane, encoded by ompN.
- FMN [extracellular space] + 0.440385 prot_P77747 [cytosol] → FMN [periplasm]. FMN transport, outer membrane (reversible), encoded by ompN.
- D-Galactarate [periplasm] + H+ [periplasm] + 0.525021 prot_Q46916 [cytosol] → D-Galactarate [cytosol] + H+ [cytosol]. D-galactarte transport via proton symport, reversible (periplasm), encoded by gudP.
- D-Galactarate [cytosol] + H+ [cytosol] + 0.525021 prot_Q46916 [cytosol] → D-Galactarate [periplasm] + H+ [periplasm]. D-galactarte transport via proton symport, reversible (periplasm) (reversible), encoded by gudP.
- D-Galactarate [periplasm] + H+ [periplasm] + 0.5236 prot_P0AA80 [cytosol] → D-Galactarate [cytosol] + H+ [cytosol]. D-galactarte transport via proton symport, reversible (periplasm), encoded by garP.
- D-Galactarate [cytosol] + H+ [cytosol] + 0.5236 prot_P0AA80 [cytosol] → D-Galactarate [periplasm] + H+ [periplasm]. D-galactarte transport via proton symport, reversible (periplasm) (reversible), encoded by garP.
- D-Glucarate [periplasm] + H+ [periplasm] + 0.5236 prot_P0AA80 [cytosol] → D-Glucarate [cytosol] + H+ [cytosol]. D-glucarate transport via proton symport, reversible (periplasm), encoded by garP.
- D-Glucarate [cytosol] + H+ [cytosol] + 0.5236 prot_P0AA80 [cytosol] → D-Glucarate [periplasm] + H+ [periplasm]. D-glucarate transport via proton symport, reversible (periplasm) (reversible), encoded by garP.
- D-Glucarate [periplasm] + H+ [periplasm] + 0.525021 prot_Q46916 [cytosol] → D-Glucarate [cytosol] + H+ [cytosol]. D-glucarate transport via proton symport, reversible (periplasm), encoded by gudP.
- D-Glucarate [cytosol] + H+ [cytosol] + 0.525021 prot_Q46916 [cytosol] → D-Glucarate [periplasm] + H+ [periplasm]. D-glucarate transport via proton symport, reversible (periplasm) (reversible), encoded by gudP.
- D-Glucuronate [periplasm] + H+ [periplasm] + 0.359712 prot_P0A712 [cytosol] → D-Glucuronate [cytosol] + H+ [cytosol]. D-glucuronate transport via proton symport, reversible (periplasm), encoded by kdgT.
- D-Glucuronate [cytosol] + H+ [cytosol] + 0.359712 prot_P0A712 [cytosol] → D-Glucuronate [periplasm] + H+ [periplasm]. D-glucuronate transport via proton symport, reversible (periplasm) (reversible), encoded by kdgT.
- D-Glucuronate [periplasm] + H+ [periplasm] + 0.500983 prot_P0AA78 [cytosol] → D-Glucuronate [cytosol] + H+ [cytosol]. D-glucuronate transport via proton symport, reversible (periplasm), encoded by exuT.
- D-Glucuronate [cytosol] + H+ [cytosol] + 0.500983 prot_P0AA78 [cytosol] → D-Glucuronate [periplasm] + H+ [periplasm]. D-glucuronate transport via proton symport, reversible (periplasm) (reversible), encoded by exuT.
- (R)-Glycerate [periplasm] + H+ [periplasm] + 0.5236 prot_P0AA80 [cytosol] → (R)-Glycerate [cytosol] + H+ [cytosol]. D-glycerate transport via proton symport, reversible (periplasm), encoded by garP.
- (R)-Glycerate [cytosol] + H+ [cytosol] + 0.5236 prot_P0AA80 [cytosol] → (R)-Glycerate [periplasm] + H+ [periplasm]. D-glycerate transport via proton symport, reversible (periplasm) (reversible), encoded by garP.
- (R)-Glycerate [periplasm] + H+ [periplasm] + 0.525021 prot_Q46916 [cytosol] → (R)-Glycerate [cytosol] + H+ [cytosol]. D-glycerate transport via proton symport, reversible (periplasm), encoded by gudP.
- (R)-Glycerate [cytosol] + H+ [cytosol] + 0.525021 prot_Q46916 [cytosol] → (R)-Glycerate [periplasm] + H+ [periplasm]. D-glycerate transport via proton symport, reversible (periplasm) (reversible), encoded by gudP.
- Glycolate [periplasm] + H+ [periplasm] + 0.632137 prot_P33231 [cytosol] → Glycolate [cytosol] + H+ [cytosol]. Glycolate transport via proton symport, reversible (periplasm), encoded by lldP.
- Glycolate [cytosol] + H+ [cytosol] + 0.632137 prot_P33231 [cytosol] → Glycolate [periplasm] + H+ [periplasm]. Glycolate transport via proton symport, reversible (periplasm) (reversible), encoded by lldP.
- Glycolate [periplasm] + H+ [periplasm] + 0.629487 prot_Q46839 [cytosol] → Glycolate [cytosol] + H+ [cytosol]. Glycolate transport via proton symport, reversible (periplasm), encoded by glcA.
- Glycolate [cytosol] + H+ [cytosol] + 0.629487 prot_Q46839 [cytosol] → Glycolate [periplasm] + H+ [periplasm]. Glycolate transport via proton symport, reversible (periplasm) (reversible), encoded by glcA.
- 2-Demethylmenaquinone 8 [cytosol] + Hydrogen [cytosol] + 2 H+ [cytosol] + 2.86572 prot_P69739 [cytosol] + 4.6671 prot_P0ACD8 [cytosol] + 0.972017 prot_P0AAM1 [cytosol] → 2-Demethylmenaquinol 8 [cytosol] + 2 H+ [periplasm]. Hydrogenase (Demethylmenaquinone-8: 2 protons) (periplasm) (EC 1.18.99.1), encoded by hyaB and hyaC and hyaA.
- 2-Demethylmenaquinol 8 [cytosol] + H+ [periplasm] + Trimethylamine N-oxide [periplasm] + 0.0469498 prot_P33226 [cytosol] + 0.101697 prot_P33225 [cytosol] → 2-Demethylmenaquinone 8 [cytosol] + H2O [periplasm] + Trimethylamine [periplasm]. Trimethylamine N-oxide reductase (demethylmenaquinol 8) (periplasm), encoded by torA and torC.
- 2-Demethylmenaquinol 8 [cytosol] + H+ [periplasm] + Trimethylamine N-oxide [periplasm] + 0.0957838 prot_P46923 [cytosol] + 0.0433742 prot_P52005 [cytosol] → 2-Demethylmenaquinone 8 [cytosol] + H2O [periplasm] + Trimethylamine [periplasm]. Trimethylamine N-oxide reductase (demethylmenaquinol 8) (periplasm), encoded by torZ and torY.
- Hypoxanthine [periplasm] + 0.488365 prot_P0AF52 [cytosol] → Hypoxanthine [cytosol]. Hypoxanthine transport (periplasm), encoded by ghxP.
- Hypoxanthine [cytosol] + 0.488365 prot_P0AF52 [cytosol] → Hypoxanthine [periplasm]. Hypoxanthine transport (periplasm) (reversible), encoded by ghxP.
- Hypoxanthine [periplasm] + 0.499551 prot_Q46817 [cytosol] → Hypoxanthine [cytosol]. Hypoxanthine transport (periplasm), encoded by ghxQ.
- Hypoxanthine [cytosol] + 0.499551 prot_Q46817 [cytosol] → Hypoxanthine [periplasm]. Hypoxanthine transport (periplasm) (reversible), encoded by ghxQ.
- H+ [periplasm] + Potassium [periplasm] + 0.402361 prot_P0AAH4 [cytosol] + 0.53812 prot_P0AGI8 [cytosol] + 0.565812 prot_P0AFZ7 [cytosol] → H+ [cytosol] + Potassium [cytosol]. Potassium transport in via proton symport (periplasm), encoded by trkH and sapD and trkA.
- H+ [periplasm] + Potassium [cytosol] + 0.709519 prot_P45522 [cytosol] → H+ [cytosol] + Potassium [periplasm]. Potassium transport out via proton antiport (periplasm), encoded by kefB.
- H+ [periplasm] + Potassium [periplasm] + 0.492126 prot_P31069 [cytosol] → H+ [cytosol] + Potassium [cytosol]. Potassium transport in via proton symport (periplasm), encoded by kch.
- H+ [periplasm] + Potassium [cytosol] + 0.724316 prot_P03819 [cytosol] → H+ [cytosol] + Potassium [periplasm]. Potassium transport out via proton antiport (periplasm), encoded by kefC.
- H+ [periplasm] + Potassium [periplasm] + 0.402361 prot_P0AAH4 [cytosol] + 0.576325 prot_P23849 [cytosol] + 0.53812 prot_P0AGI8 [cytosol] → H+ [cytosol] + Potassium [cytosol]. Potassium transport in via proton symport (periplasm), encoded by sapD and trkG and trkA.
- H+ [periplasm] + Potassium [cytosol] + 0.418462 prot_P31801 [cytosol] → H+ [cytosol] + Potassium [periplasm]. Potassium transport out via proton antiport (periplasm), encoded by chaA.
- H+ [periplasm] + Potassium [periplasm] + 0.740321 prot_P63183 [cytosol] → H+ [cytosol] + Potassium [cytosol]. Potassium transport in via proton symport (periplasm), encoded by kup.
- H+ [periplasm] + Potassium [cytosol] + 0.473515 prot_P0AEY8 [cytosol] → H+ [cytosol] + Potassium [periplasm]. Potassium transport out via proton antiport (periplasm), encoded by mdfA.
- H+ [periplasm] + L-Lactate [periplasm] + 0.632137 prot_P33231 [cytosol] → H+ [cytosol] + L-Lactate [cytosol]. L-lactate reversible transport via proton symport (periplasm), encoded by lldP.
- H+ [cytosol] + L-Lactate [cytosol] + 0.632137 prot_P33231 [cytosol] → H+ [periplasm] + L-Lactate [periplasm]. L-lactate reversible transport via proton symport (periplasm) (reversible), encoded by lldP.
- H+ [periplasm] + L-Lactate [periplasm] + 0.323026 prot_Q46839 [cytosol] → H+ [cytosol] + L-Lactate [cytosol]. L-lactate reversible transport via proton symport (periplasm), encoded by glcA.
- H+ [cytosol] + L-Lactate [cytosol] + 0.629487 prot_Q46839 [cytosol] → H+ [periplasm] + L-Lactate [periplasm]. L-lactate reversible transport via proton symport (periplasm) (reversible), encoded by glcA.
- H+ [periplasm] + Nickel [cytosol] + 0.351784 prot_P69380 [cytosol] → H+ [cytosol] + Nickel [periplasm]. Nickle (Ni+2) transport out via proton antiport (periplasm), encoded by fieF.
- ATP [cytosol] + H2O [cytosol] + Nickel [periplasm] + 1.3979 prot_P0ABB8 [cytosol] → ADP [cytosol] + H+ [cytosol] + Nickel [cytosol] + Phosphate [cytosol]. Nickel transport via ABC system (uptake, periplasm) (EC 3.6.3.24), encoded by mgtA.
- H+ [periplasm] + Nickel [cytosol] + 0.370491 prot_P75757 [cytosol] → H+ [cytosol] + Nickel [periplasm]. Nickle (Ni+2) transport out via proton antiport (periplasm), encoded by zitB.
- H+ [periplasm] + Nitrite [periplasm] + 0.530908 prot_P10903 [cytosol] → H+ [cytosol] + Nitrite [cytosol]. Nitrite transport in via proton symport, reversible (periplasm), encoded by narK.
- H+ [cytosol] + Nitrite [cytosol] + 0.530908 prot_P10903 [cytosol] → H+ [periplasm] + Nitrite [periplasm]. Nitrite transport in via proton symport, reversible (periplasm) (reversible), encoded by narK.
- H+ [periplasm] + Nitrite [periplasm] + 0.30516 prot_P0AC26 [cytosol] → H+ [cytosol] + Nitrite [cytosol]. Nitrite transport in via proton symport, reversible (periplasm), encoded by nirC.
- H+ [cytosol] + Nitrite [cytosol] + 0.30516 prot_P0AC26 [cytosol] → H+ [periplasm] + Nitrite [periplasm]. Nitrite transport in via proton symport, reversible (periplasm) (reversible), encoded by nirC.
- Nitrite [cytosol] + Nitrate [periplasm] + 0.530908 prot_P10903 [cytosol] → Nitrite [periplasm] + Nitrate [cytosol]. Nitrate transport in via nitrite antiport (periplasm), encoded by narK.
- Nitrite [cytosol] + Nitrate [periplasm] + 0.533013 prot_P37758 [cytosol] → Nitrite [periplasm] + Nitrate [cytosol]. Nitrate transport in via nitrite antiport (periplasm), encoded by narU.
- H+ [periplasm] + L-Phenylalanine [periplasm] + 0.541421 prot_P24207 [cytosol] → H+ [cytosol] + L-Phenylalanine [cytosol]. L-phenylalanine reversible transport via proton symport (periplasm), encoded by pheP.
- H+ [cytosol] + L-Phenylalanine [cytosol] + 0.541421 prot_P24207 [cytosol] → H+ [periplasm] + L-Phenylalanine [periplasm]. L-phenylalanine reversible transport via proton symport (periplasm) (reversible), encoded by pheP.
- H+ [periplasm] + L-Phenylalanine [periplasm] + 0.530876 prot_P15993 [cytosol] → H+ [cytosol] + L-Phenylalanine [cytosol]. L-phenylalanine reversible transport via proton symport (periplasm), encoded by aroP.
- H+ [cytosol] + L-Phenylalanine [cytosol] + 0.530876 prot_P15993 [cytosol] → H+ [periplasm] + L-Phenylalanine [periplasm]. L-phenylalanine reversible transport via proton symport (periplasm) (reversible), encoded by aroP.
- H+ [periplasm] + L-Proline [periplasm] + 0.585962 prot_P0C0L7 [cytosol] → H+ [cytosol] + L-Proline [cytosol]. L-proline reversible transport via proton symport (periplasm), encoded by proP.
- H+ [cytosol] + L-Proline [cytosol] + 0.585962 prot_P0C0L7 [cytosol] → H+ [periplasm] + L-Proline [periplasm]. L-proline reversible transport via proton symport (periplasm) (reversible), encoded by proP.
- H+ [periplasm] + L-Proline [periplasm] + 0.536496 prot_P0AAE2 [cytosol] → H+ [cytosol] + L-Proline [cytosol]. L-proline reversible transport via proton symport (periplasm), encoded by proY.
- H+ [cytosol] + L-Proline [cytosol] + 0.536496 prot_P0AAE2 [cytosol] → H+ [periplasm] + L-Proline [periplasm]. L-proline reversible transport via proton symport (periplasm) (reversible), encoded by proY.
- H+ [periplasm] + L-Tryptophan [periplasm] + 0.473643 prot_P0AAD2 [cytosol] → H+ [cytosol] + L-Tryptophan [cytosol]. L-tryptophan reversible transport via proton symport (periplasm), encoded by mtr.
- H+ [cytosol] + L-Tryptophan [cytosol] + 0.473643 prot_P0AAD2 [cytosol] → H+ [periplasm] + L-Tryptophan [periplasm]. L-tryptophan reversible transport via proton symport (periplasm) (reversible), encoded by mtr.
- H+ [periplasm] + L-Tryptophan [periplasm] + 0.483024 prot_P23173 [cytosol] → H+ [cytosol] + L-Tryptophan [cytosol]. L-tryptophan reversible transport via proton symport (periplasm), encoded by tnaB.
- H+ [cytosol] + L-Tryptophan [cytosol] + 0.483024 prot_P23173 [cytosol] → H+ [periplasm] + L-Tryptophan [periplasm]. L-tryptophan reversible transport via proton symport (periplasm) (reversible), encoded by tnaB.
- H+ [periplasm] + L-Tryptophan [periplasm] + 0.530876 prot_P15993 [cytosol] → H+ [cytosol] + L-Tryptophan [cytosol]. L-tryptophan reversible transport via proton symport (periplasm), encoded by aroP.
- H+ [cytosol] + L-Tryptophan [cytosol] + 0.530876 prot_P15993 [cytosol] → H+ [periplasm] + L-Tryptophan [periplasm]. L-tryptophan reversible transport via proton symport (periplasm) (reversible), encoded by aroP.
- H+ [periplasm] + L-Tyrosine [periplasm] + 0.457468 prot_P0AAD4 [cytosol] → H+ [cytosol] + L-Tyrosine [cytosol]. L-tyrosine reversible transport via proton symport (periplasm), encoded by tyrP.
- H+ [cytosol] + L-Tyrosine [cytosol] + 0.457468 prot_P0AAD4 [cytosol] → H+ [periplasm] + L-Tyrosine [periplasm]. L-tyrosine reversible transport via proton symport (periplasm) (reversible), encoded by tyrP.
- H+ [periplasm] + L-Tyrosine [periplasm] + 0.530876 prot_P15993 [cytosol] → H+ [cytosol] + L-Tyrosine [cytosol]. L-tyrosine reversible transport via proton symport (periplasm), encoded by aroP.
- H+ [cytosol] + L-Tyrosine [cytosol] + 0.530876 prot_P15993 [cytosol] → H+ [periplasm] + L-Tyrosine [periplasm]. L-tyrosine reversible transport via proton symport (periplasm) (reversible), encoded by aroP.
- Urate [extracellular space] + 0.431282 prot_P06996 [cytosol] → Urate [periplasm]. Uric acid transport, encoded by ompC.
- Urate [periplasm] + 0.431282 prot_P06996 [cytosol] → Urate [extracellular space]. Uric acid transport (reversible), encoded by ompC.
- Urate [extracellular space] + 0.415833 prot_P02932 [cytosol] → Urate [periplasm]. Uric acid transport, encoded by phoE.
- Urate [periplasm] + 0.415833 prot_P02932 [cytosol] → Urate [extracellular space]. Uric acid transport (reversible), encoded by phoE.
- Urate [extracellular space] + 0.420224 prot_P02931 [cytosol] → Urate [periplasm]. Uric acid transport, encoded by ompF.
- Urate [periplasm] + 0.420224 prot_P02931 [cytosol] → Urate [extracellular space]. Uric acid transport (reversible), encoded by ompF.
- Urate [extracellular space] + 0.440385 prot_P77747 [cytosol] → Urate [periplasm]. Uric acid transport, encoded by ompN.
- Urate [periplasm] + 0.440385 prot_P77747 [cytosol] → Urate [extracellular space]. Uric acid transport (reversible), encoded by ompN.